One subsystem of 761 (emmaatlls/git_repository_emma), a genome-scale metabolic model of an organism or community that the file does not name: 17 reactions and 25 genes.
The model file names no subsystems; reactions are grouped by the subsystem or pathway that their identifiers have in BiGG, VMH, KEGG or MetaCyc, so a group may be only a fragment of its pathway.

1. Aminopropanol dehydrogenase reversible, EC 1.1.1.75, 2.3.1.37
   Aminoacetone + H+ + Nicotinamide adenine dinucleotide - reduced ⇌ 1-Aminopropan-2-ol + Nicotinamide adenine dinucleotide  (cytosol)

2. Aspartate kinase, EC 2.7.2.4
   L-Aspartate + ATP ⇌ 4-Phospho-L-aspartate + ADP  (cytosol)
   Genes: CMKDEE_02194

3. Aspartate-semialdehyde dehydrogenase, EC 1.2.1.11
   L-Aspartate 4-semialdehyde + Nicotinamide adenine dinucleotide phosphate + Phosphate ⇌ 4-Phospho-L-aspartate + H+ + Nicotinamide adenine dinucleotide phosphate - reduced  (cytosol)
   Genes: CMKDEE_00905

4. L-allo-threonine dehydrogenase, EC 1.1.1.381
   L-Allo-threonine + Nicotinamide adenine dinucleotide phosphate ⇌ L-2-Amino-3-oxobutanoate + H+ + Nicotinamide adenine dinucleotide phosphate - reduced  (cytosol)
   Genes: CMKDEE_00702 or CMKDEE_03198 or CMKDEE_04065

5. Homoserine dehydrogenase (NADPH), EC 1.1.1.3
   L-Homoserine + Nicotinamide adenine dinucleotide phosphate ⇌ L-Aspartate 4-semialdehyde + H+ + Nicotinamide adenine dinucleotide phosphate - reduced  (cytosol)
   Genes: CMKDEE_02391

6. Dihydrodipicolinate synthase
   L-Aspartate 4-semialdehyde + Pyruvate → 2,3-Dihydrodipicolinate + 2 H2O + H+  (cytosol)
   Genes: CMKDEE_00925 or CMKDEE_03840 or CMKDEE_03993

7. Dihydrodipicolinate reductase (NADPH), EC 1.3.1.26
   2,3-Dihydrodipicolinate + H+ + Nicotinamide adenine dinucleotide phosphate - reduced → Nicotinamide adenine dinucleotide phosphate + 2,3,4,5-Tetrahydrodipicolinate  (cytosol)
   Genes: CMKDEE_00249

8. Tetrahydrodipicolinate succinylase, EC 2.3.1.117
   H2O + Succinyl-CoA + 2,3,4,5-Tetrahydrodipicolinate → Coenzyme A + N-Succinyl-2-L-amino-6-oxoheptanedioate  (cytosol)
   Genes: CMKDEE_02173

9. Succinyldiaminopimelate transaminase, EC 2.6.1.17
   2-Oxoglutarate + N-Succinyl-LL-2,6-diaminoheptanedioate ⇌ L-Glutamate + N-Succinyl-2-L-amino-6-oxoheptanedioate  (cytosol)
   Genes: CMKDEE_00723 or CMKDEE_00850 or CMKDEE_01876 or CMKDEE_02172

10. Homoserine kinase, EC 2.7.1.39
   ATP + L-Homoserine → ADP + H+ + O-Phospho-L-homoserine  (cytosol)
   Genes: CMKDEE_03527

11. Threonine synthase, EC 4.2.3.1
   H2O + O-Phospho-L-homoserine → Phosphate + L-Threonine  (cytosol)
   Genes: CMKDEE_02383

12. Threonine aldolase, EC 4.1.2.48, 4.1.2.5
   L-Threonine → Acetaldehyde + Glycine  (cytosol)
   Genes: CMKDEE_00703

13. Succinyl-diaminopimelate desuccinylase, EC 3.5.1.18
   H2O + N-Succinyl-LL-2,6-diaminoheptanedioate → LL-2,6-Diaminoheptanedioate + Succinate  (cytosol)
   Genes: CMKDEE_02175 or CMKDEE_04782

14. Diaminopimelate epimerase, EC 5.1.1.7
   LL-2,6-Diaminoheptanedioate ⇌ Meso-2,6-Diaminoheptanedioate  (cytosol)
   Genes: CMKDEE_04746

15. Diaminopimelate decarboxylase, EC 4.1.1.20
   Meso-2,6-Diaminoheptanedioate + H+ → CO2 + L-Lysine  (cytosol)
   Genes: CMKDEE_03687 or CMKDEE_04414

16. Lysine decarboxylase, EC 4.1.1.18
   H+ + L-Lysine → 1,5-Diaminopentane + CO2  (cytosol)
   Genes: CMKDEE_00774 or CMKDEE_03521

17. L-allo-Threonine Aldolase
   L-Allo-threonine → Acetaldehyde + Glycine  (cytosol)
   Genes: CMKDEE_00703

Genes: CMKDEE_00905, CMKDEE_02194, CMKDEE_00702, CMKDEE_03198, CMKDEE_04065, CMKDEE_03687, CMKDEE_04414, CMKDEE_04746, CMKDEE_00249, CMKDEE_00925, CMKDEE_03840, CMKDEE_03993, CMKDEE_02391, CMKDEE_03527, CMKDEE_00774, CMKDEE_03521, CMKDEE_02175, CMKDEE_04782, CMKDEE_00723, CMKDEE_00850, CMKDEE_01876, CMKDEE_02172, CMKDEE_02173, CMKDEE_00703, CMKDEE_02383

Subsystem: Threonine and Lysine Metabolism